One subsystem of AGORA2 Staphylococcus aureus M0075, a genome-scale metabolic model of Staphylococcus aureus M0075, version 2.01: 11 reactions and 10 genes.

reaction | equation | compartment | EC | gene rule | PMID
acyl-carrier protein synthase | apoprotein + CoA → acyl carrier protein + H+ + adenosine 3,5-bismonophosphate(4-) | cytosol | 2.7.8.7 | I889_RS10125 | -
3-methyl-2-oxobutanoate hydroxymethyltransferase | 3-methyl-2-oxobutanoate + H2O + 5,10-Methylenetetrahydrofolate → 2-Dehydropantoate + 5,6,7,8-Tetrahydrofolate | cytosol | 2.1.2.11 | 1303780.3.1726.peg | -
2-dehydropantoate 2-reductase | 2-Dehydropantoate + H+ + NADPH → NADP+ + (R)-Pantoate | cytosol | 1.1.1.169 | 1303780.3.1574.peg or 1303780.3.1727.peg | -
pantothenate synthase | beta-alanine + ATP + (R)-Pantoate → AMP + H+ + (R)-Pantothenate + Diphosphate | cytosol | 6.3.2.1 | 1303780.3.1725.peg | -
Pantothenate Kinase | ATP + (R)-Pantothenate → D-4-Phosphopantothenate + ADP + H+ | cytosol | 2.7.1.33 | 1303780.3.1261_8.peg | -
Phosphopantothenate-Cysteine Ligase | D-4-Phosphopantothenate + ATP + L-cysteine → N-((R)-4-Phosphopantothenoyl)-L-cysteine + AMP + H+ + Diphosphate | cytosol | 6.3.2.-, 6.3.2.5 | I889_RS05530 | -
Phosphopantothenoylcysteine Decarboxylase | N-((R)-4-Phosphopantothenoyl)-L-cysteine + H+ → CO2 + Pantetheine 4-phosphate | cytosol | 4.1.1.36 | 1303780.3.302.peg | -
Phosphopantetheine Adenylyltransferase (Ec 2.7.7.3) | ATP + H+ + Pantetheine 4-phosphate → Dephospho-CoA + Diphosphate | cytosol | - | 1303780.3.210_15.peg | -
Dephospho Coenzyme A Kinase | ATP + Dephospho-CoA → ADP + CoA + H+ | cytosol | 2.7.1.24 | 1303780.3.780_12.peg | -
ATP:Pantothenate 4-Phosphotransferase | ATP + pantetheine ⇌ ADP + H+ + Pantetheine 4-phosphate | cytosol | 2.7.1.33 | 1303780.3.1261_8.peg | -
(R)-4-Phosphopantothenate:L-Cysteine Ligase Ec:6.3.2.5 | D-4-Phosphopantothenate + CTP + L-cysteine → N-((R)-4-Phosphopantothenoyl)-L-cysteine + CMP + H+ + Diphosphate | cytosol | 6.3.2.5 | 1303780.3.302.peg | -

Subsystem: CoA synthesis